One subsystem of AGORA2 Clostridioides difficile CD37, a genome-scale metabolic model of Clostridioides difficile CD37, version 2.01: 30 reactions and 22 genes.

1. Cobinamide adenyltransferase, EC 2.5.1.17
   ATP + Cobinamide + H+ ⇌ Adenosyl cobinamide + triphosphate(5-)  (cytosol)

2. Adenosyl cobinamide kinase, EC 2.7.1.156
   Adenosyl cobinamide + ATP → Adenosyl cobinamide phosphate + ADP + H+  (cytosol)
   Genes: MUI_RS0114125

3. Adenosyl cobinamide phosphate guanyltransferase, EC 2.7.1.156
   Adenosyl cobinamide phosphate + GTP + H+ → Adenosine-GDP-cobinamide + Diphosphate  (cytosol)
   Genes: 1125976.4.2734_35.peg or 1125976.4.2735_35.peg

4. Adenosylcobalamin 5-phosphate synthase, EC 3.1.3.73
   Adenosine-GDP-cobinamide + N1-(alpha-D-ribosyl)-5,6-dimethylbenzimidazole → Adenosylcobalamin + GMP + H+  (cytosol)
   Genes: 1125976.4.2736_37.peg

5. Adenosyl cobinamide kinase (GTP), EC 2.7.1.156
   Adenosyl cobinamide + GTP → Adenosyl cobinamide phosphate + GDP + H+  (cytosol)
   Genes: MUI_RS0114125

6. precorrin-3B C17-methyltransferase, EC 2.1.1.131
   S-Adenosyl-L-methionine + cobalt-precorrin 3 → S-Adenosyl-L-homocysteine + cobalt-precorrin 4  (cytosol)
   Genes: 1125976.4.2748_9.peg or 1125976.4.2749_9_24.peg

7. S adenosyl L methionine precorrin 1 C methyltransferase
   S-Adenosyl-L-methionine + Precorrin 1 ⇌ S-Adenosyl-L-homocysteine + dihydrosirohydrochlorin  (cytosol)
   Genes: MUI_RS0114215

8. S adenosyl L methionine uroporphyrinogen III C methyltransferase
   S-Adenosyl-L-methionine + Uroporphyrinogen III ⇌ S-Adenosyl-L-homocysteine + H+ + Precorrin 1  (cytosol)
   Genes: MUI_RS0114215

9. precorrin-2 C20-methyltransferase, EC 2.1.1.130
   S-Adenosyl-L-methionine + dihydrosirohydrochlorin → S-Adenosyl-L-homocysteine + H+ + Precorrin 3 A  (cytosol)
   Genes: 1125976.4.2751_3.peg

10. sirohydrochlorin dehydrogenase (NAD), EC 1.3.1.76, 2.1.1.107
   dihydrosirohydrochlorin + NAD+ → H+ + NADH + sirohydrochlorin  (cytosol)
   Genes: 1125976.4.2753_2.peg or 1125976.4.2755_1.peg

11. sirohydrochlorin cobaltochelatase, irreversible, EC 4.99.1.3
   Co2+ + sirohydrochlorin → cobalt-precorrin 2 + H+  (cytosol)
   Genes: 1125976.4.2751_3.peg

12. sirohydrochlorin ferrochelatase, EC 2.1.1.107, 1.3.1.76, 4.99.1.4
   Fe2+ + sirohydrochlorin → 3 H+ + Siroheme  (cytosol)

13. Precorrin-5 C1-methyltransferase, step 2
   S-Adenosyl-L-methionine + Cobalt-precorrin-5b → S-Adenosyl-L-homocysteine + cobalt-precorrin 6  (cytosol)
   Genes: 1125976.4.2744_13.peg

14. precorrin-6A reductase, EC 1.3.1.54
   cobalt-precorrin 6 + H+ + NADPH → cobalt-dihydro-precorrin 6 + NADP+  (cytosol)
   Genes: 1125976.4.2750_15.peg

15. precorrin-6Y C5,15-methyltransferase (decarboxylating), EC 2.1.1.132
   2 S-Adenosyl-L-methionine + cobalt-dihydro-precorrin 6 → 2 S-Adenosyl-L-homocysteine + CO2 + cobalt-precorrin 8 + H+  (cytosol)
   Genes: 1125976.4.2745_21.peg

16. precorrin-8X methylmutase, EC 5.4.1.2
   cobalt-precorrin 8 ⇌ Cobyrinate  (cytosol)
   Genes: 1125976.4.2743_24.peg or 1125976.4.2749_9_24.peg

17. Cob(II)yrinate a,c-diamide synthase (glutamine-hydrolysing), EC 6.3.1.-
   2 ATP + Cobyrinate + 2 L-glutamine + H2O → 2 ADP + Cob(II)yrinate a,c diamide + 2 L-glutamate + H+ + Diphosphate  (cytosol)
   Genes: 1125976.4.2739_27.peg

18. Oxygen Independent coproporphyrinogen-III oxidase, EC 1.3.99.22
   2 S-Adenosyl-L-methionine + Coproporphyrinogen III → 2 CO2 + 2 5-Deoxyadenosine + 2 L-methionine + Protoporphyrinogen IX  (cytosol)

19. protoporphyrinogen oxidase (anaerobic), EC 1.3.3.4
   3 Fumarate + Protoporphyrinogen IX → Protoporphyrin + 3 Succinate  (cytosol)

20. cob(I)yrinic acid a,c-diamide adenosyltransferase, EC 2.5.1.17
   ATP + Cob(I)yrinate a,c diamide + H+ → Adenosyl cobyrinate diamide + triphosphate(5-)  (cytosol)
   Genes: 1125976.4.1920_31.peg

21. adenosylcobyric acid synthase (glutamine-hydrolysing), EC 6.3.5.10
   Adenosyl cobyrinate diamide + 4 ATP + 4 L-glutamine + 4 H2O → adenosyl-cobyric acid + 4 ADP + 4 L-glutamate + 4 H+ + 4 phosphate  (cytosol)
   Genes: 1125976.4.2738.peg

22. adenosylcobinamide-phosphate synthase, EC 6.3.1.10
   adenosyl-cobyric acid + D-1-Aminopropan-2-ol O-phosphate + ATP → Adenosyl cobinamide phosphate + ADP + H+ + phosphate  (cytosol)
   Genes: 1125976.4.2740_33.peg

23. precorrin-3B C17-methyltransferase, EC 2.1.1.131
   S-Adenosyl-L-methionine + Precorrin 3B → S-Adenosyl-L-homocysteine + 3 H+ + Precorrin 4  (cytosol)
   Genes: 1125976.4.2748_9.peg or 1125976.4.2749_9_24.peg

24. precorrin-4 C11-methyltransferase, EC 2.1.1.133
   S-Adenosyl-L-methionine + Precorrin 4 → S-Adenosyl-L-homocysteine + H+ + Precorrin 5  (cytosol)
   Genes: 1125976.4.2747.peg

25. precorrin-6A reductase, EC 1.3.1.54
   H+ + NADPH + Precorrin 6A → NADP+ + Precorrin 6B  (cytosol)
   Genes: 1125976.4.2750_15.peg

26. precorrin-6Y C5,15-methyltransferase (decarboxylating), EC 2.1.1.132
   2 S-Adenosyl-L-methionine + Precorrin 6B → 2 S-Adenosyl-L-homocysteine + CO2 + 2 H+ + Precorrin 8  (cytosol)
   Genes: 1125976.4.2746_17.peg

27. precorrin-8X methylmutase, EC 5.4.1.2
   H+ + Precorrin 8 → Hydrogenobyrinate  (cytosol)
   Genes: 1125976.4.2743_24.peg or 1125976.4.2749_9_24.peg

28. Hydrogenobyrinate  <=> Hydrogenobyrinate a,c diamide, EC 6.3.5.9, 6.3.5.11
   2 ATP + 2 L-glutamine + H2O + Hydrogenobyrinate → 2 ADP + 2 L-glutamate + H+ + Hydrogenobyrinate a,c diamide + Diphosphate  (cytosol)
   Genes: 1125976.4.2739_27.peg

29. alpha-ribazole 5-phosphate phosphatase, EC 3.1.3.-
   N1-(5-Phospho-alpha-D-ribosyl)-5,6-dimethylbenzimidazole + H2O → phosphate + N1-(alpha-D-ribosyl)-5,6-dimethylbenzimidazole  (cytosol)
   Genes: MUI_RS0114135

30. threonine-phosphate decarboxylase, EC 4.1.1.81
   H+ + L-Threonine O-3-phosphate → D-1-Aminopropan-2-ol O-phosphate + CO2  (cytosol)
   Genes: 1125976.4.2741.peg

Subsystem: Vitamin B12 metabolism